# Base excision repair - Bacillus velezensis NAU-B3
KEGG pathway bamb03410
Organism: Bacillus velezensis NAU-B3 (Prokaryotes > Bacteria > Bacilli > Bacillus)
Derived from the reference map by orthology, which does not show that the pathway is active here.
Class: Genetic Information Processing > Replication and repair

## Genes
- nth (BAPNAU_1538): endonuclease III [K10773; EC 3.2.2.-, 4.2.99.18]
- ung (BAPNAU_3717): uracil-DNA glycosylase [K03648; EC 3.2.2.27]
- yfhQ (BAPNAU_0803): A/G-specific adenine glycosylase [K03575; EC 3.2.2.31]
- yxlJ (BAPNAU_3777): DNA-3-methyladenine glycosylase [K03652; EC 3.2.2.21]
- mutM (BAPNAU_0941): formamidopyrimidine-DNA glycosylase [K10563; EC 3.2.2.23, 4.2.99.18]
- yfjP (BAPNAU_0756): DNA-3-methyladenine glycosylase II [K01247; EC 3.2.2.21]
- yqfS (BAPNAU_1239): deoxyribonuclease IV [K01151; EC 3.1.21.2]
- polA (BAPNAU_0940): DNA polymerase I [K02335; EC 2.7.7.7]
- yrvE (BAPNAU_1087): single-stranded-DNA-specific exonuclease [K07462; EC 3.1.-.-]
- yorK (BAPNAU_1659): single-stranded-DNA-specific exonuclease [K07462; EC 3.1.-.-]
- ligA (BAPNAU_0629): NAD-dependent DNA ligase LigA [K01972; EC 6.5.1.2]
